Path2Models BMID000000141122: Insect hormone biosynthesis
Organism: Brucella canis HSK A52141
1 reaction.
The model assigns no subsystems; reactions are grouped by the KEGG pathway of their KEGG reaction, so a group may be only a fragment of its pathway. Arrows are two-way because the pipeline did not curate directions.

- H(+) + (2E,6E)-farnesal + NADPH <-> (2E,6E)-farnesol + NADP(+) in the intracellular. 2-trans,6-trans-farnesol:NADP+ 1-oxidoreductase (EC 1.1.1.216), no gene assigned.